Cardiolipin Biosynthesis CL(i-14:0/i-12:0/a-15:0/i-15:0) (SMP0061692, PW062644)

Organism: Homo sapiens
Category: Disease

Description
Cardiolipin (CL) is an important component of the inner mitochondrial membrane where it constitutes about 20% of the total lipid composition. It is essential for the optimal function of numerous enzymes that are involved in mitochondrial energy metabolism. (Wikipedia) Cardiolipin biosynthesis occurs mainly in the mitochondria, but there also exists an alternative synthesis route for CDP-diacylglycerol that takes place in the endoplasmic reticulum. This second route may supplement this pathway. All membrane-localized enzymes are coloured dark green in the image. First, dihydroxyacetone phosphate (or glycerone phosphate) from glycolysis is used by the cytosolic enzyme glycerol-3-phosphate dehydrogenase [NAD(+)] to synthesize sn-glycerol 3-phosphate. Second, the mitochondrial outer membrane enzyme glycerol-3-phosphate acyltransferase esterifies an acyl-group to the sn-1 position of sn-glycerol 3-phosphate to form 1-acyl-sn-glycerol 3-phosphate (lysophosphatidic acid or LPA). Third, the enzyme 1-acyl-sn-glycerol-3-phosphate acyltransferase converts LPA into phosphatidic acid (PA or 1,2-diacyl-sn-glycerol 3-phosphate) by esterifying an acyl-group to the sn-2 position of the glycerol backbone. PA is then transferred to the inner mitochondrial membrane to continue cardiolipin synthesis. Fourth, magnesium-dependent phosphatidate cytidylyltransferase catalyzes the conversion of PA into CDP-diacylglycerol. Fifth, CDP-diacylglycerol--glycerol-3-phosphate 3-phosphatidyltransferase synthesizes phosphatidylglycerophosphate (PGP). Sixth, phosphatidylglycerophosphatase and protein-tyrosine phosphatase dephosphorylates PGP to form phosphatidylglycerol (PG). Last, cardiolipin synthase catalyzes the synthesis of cardiolipin by transferring a phosphatidyl group from a second CDP-diacylglycerol to PG. It requires a divalent metal cation cofactor. Newly synthesized cardiolipins undergo remodeling, a process carried out by the enzyme tafazzin. A mutated tafazzin gene disrupts this post-synthetic remodeling and causes Barth syndrome (BTHS), an X-linked human disease (PMID: 16973164). BTHS patients seem to lack acyl specificity and consequently, many potential cardiolipin species can exist (PMID: 16226238).

Steps
1. NADH + Dihydroxyacetone phosphate + Hydrogen Ion => NAD + Glycerol 3-phosphate; catalyst: Glycerol-3-phosphate dehydrogenase [NAD(+)], cytoplasmic (GPD1)
2. Isotetradecanoyl-CoA + Glycerol 3-phosphate => Coenzyme A + LPA(i-14:0/0:0); catalyst: Glycerol-3-phosphate acyltransferase 1, mitochondrial (GPAM)
3. LPA(i-14:0/0:0) + Isododecanoyl-CoA => Coenzyme A + PA(i-14:0/i-12:0); catalyst: 1-acyl-sn-glycerol-3-phosphate acyltransferase epsilon (AGPAT5)
4. PA(i-14:0/i-12:0) + Cytidine triphosphate => CDP-DG(i-14:0/i-12:0) + Pyrophosphate; catalyst: Phosphatidate cytidylyltransferase 2 (CDS2); EC 2.7.7.41
5. CDP-DG(i-14:0/i-12:0) + Glycerol 3-phosphate => Cytidine monophosphate + PGP(i-14:0/i-12:0); catalyst: CDP-diacylglycerol--glycerol-3-phosphate 3-phosphatidyltransferase, mitochondrial (PGS1); EC 2.7.8.5
6. Water + PGP(i-14:0/i-12:0) => PG(i-14:0/i-12:0) + Phosphate; catalyst: Phosphatidylglycerophosphatase and protein-tyrosine phosphatase 1 (PTPMT1)
7. PG(i-14:0/i-12:0) + CDP-DG(a-15:0/i-15:0) => Cytidine monophosphate + CL(i-14:0/i-12:0/a-15:0/i-15:0); catalyst: Cardiolipin synthase (CRLS1)

Linked pathways
Glycolysis via Dihydroxyacetone phosphate

Proteins
Phosphatidate cytidylyltransferase 2 (CDS2, O95674); Cardiolipin synthase (CRLS1, Q9UJA2); CDP-diacylglycerol--glycerol-3-phosphate 3-phosphatidyltransferase, mitochondrial (PGS1, Q32NB8); Glycerol-3-phosphate acyltransferase 1, mitochondrial (GPAM, Q9HCL2); Glycerol-3-phosphate dehydrogenase [NAD(+)], cytoplasmic (GPD1, P21695); Phosphatidylglycerophosphatase and protein-tyrosine phosphatase 1 (PTPMT1, Q8WUK0); 1-acyl-sn-glycerol-3-phosphate acyltransferase epsilon (AGPAT5, Q9NUQ2)

Metabolites
CDP-DG(a-15:0/i-15:0); CDP-DG(i-14:0/i-12:0); CL(i-14:0/i-12:0/a-15:0/i-15:0); Coenzyme A; Cytidine monophosphate; Cytidine triphosphate; Dihydroxyacetone phosphate; Glycerol 3-phosphate; Hydrogen Ion; Isododecanoyl-CoA; Isotetradecanoyl-CoA; LPA(i-14:0/0:0); NAD; NADH; PA(i-14:0/i-12:0); PG(i-14:0/i-12:0); PGP(i-14:0/i-12:0); Phosphate; Pyrophosphate; Water

References
PMID 16678169, PMID 21173190, PMID 22409430, PMID 18238778, PMID 16460752, PMID 24549054, PMID 7772607, PMID 14702039, PMID 17974005